AGORA2 Pseudomonas stutzeri XLDN R: Pyrimidine synthesis
Organism: Pseudomonas stutzeri XLDN R
9 reactions and 18 genes.
Reactions are grouped by the subsystem they have in other AGORA2 strains.

1. Carbamoyl-Phosphate Synthase (Glutamine-Hydrolysing) (CBPS), EC 6.3.5.5
   2 ATP + L-glutamine + H2O + Bicarbonate -> 2 ADP + Carbamoyl phosphate + L-glutamate + 2 H+ + phosphate  (cytoplasm)
   Genes: 1200345.6.578_4.peg or 1200345.6.579_1.peg

2. aspartate carbamoyltransferase (ASPCT), EC 2.1.3.2
   L-aspartate + Carbamoyl phosphate -> N-Carbamoyl-L-aspartate + H+ + phosphate  (cytoplasm)
   Genes: 1200345.6.2532_5.peg

3. Dihydroorotase (DHORTS), EC 3.5.2.3
   (S)-dihydroorotate + H2O <-> N-Carbamoyl-L-aspartate + H+  (cytoplasm)
   Genes: 1200345.6.2533_6.peg or 1200345.6.758_6.peg

4. CTP Synthase (Glutamine) (CTPS2), EC 6.3.4.2
   ATP + L-glutamine + H2O + UTP -> ADP + CTP + L-glutamate + 2 H+ + phosphate  (cytoplasm)
   Genes: 1200345.6.1146_19.peg

5. dihydoorotic acid dehydrogenase (quinone8) (DHORD2), EC 1.3.5.2
   (S)-dihydroorotate + Ubiquinone-8 -> Orotate + Ubiquinol-8  (cytoplasm)
   Genes: 1200345.6.2129_7.peg

6. Orotidine-5-phosphate pyrophosphate phosphoribosyltransferase (OROTPT), EC 2.4.2.10
   Orotate + 5-Phospho-alpha-D-ribose 1-diphosphate -> Orotidine 5-phosphate + Diphosphate  (cytoplasm)
   Genes: 1200345.6.3657_13.peg

7. Orotidine-5-Phosphate Decarboxylase (OMPDC), EC 4.1.1.23
   H+ + Orotidine 5-phosphate -> CO2 + UMP  (cytoplasm)
   Genes: 1200345.6.131_14.peg

8. dihydroorotic acid (menaquinone-8) (DHORD5), EC 1.3.5.2
   (S)-dihydroorotate + Menaquinone 8 -> Menaquinol 8 + Orotate  (cytoplasm)
   Genes: 1200345.6.2129_7.peg

9. yUMP synthetase (YUMPS), EC 4.2.1.70
   alpha-D-Ribose 5-phosphate + uracil <-> H2O + Pseudouridine 5-phosphate  (cytoplasm)
   Genes: (A598_RS0103145 and (A598_RS0106445 or A598_RS0112085)) or (A598_RS0114765 and A598_RS0105375 and A598_RS0106600 and A598_RS0101175 and A598_RS0121840 and A598_RS0100585)

Genes: 1200345.6.2532_5.peg, 1200345.6.578_4.peg, 1200345.6.579_1.peg, 1200345.6.1146_19.peg, 1200345.6.2129_7.peg, 1200345.6.2533_6.peg, 1200345.6.758_6.peg, 1200345.6.131_14.peg, 1200345.6.3657_13.peg, A598_RS0103145, A598_RS0106445, A598_RS0112085, A598_RS0114765, A598_RS0105375, A598_RS0106600, A598_RS0101175, A598_RS0121840, A598_RS0100585